One subsystem of Gut microbiome atlas model msp_0916, a genome-scale metabolic model of Bifidobacterium animalis (metagenomic species pangenome msp_0916): 8 reactions.
The model file names no subsystems; reactions are grouped by the subsystem or pathway that their identifiers have in BiGG, VMH, KEGG or MetaCyc, so a group may be only a fragment of its pathway.

reaction | equation | compartment | EC | gene rule | PMID
5'-deoxy-5-fluorocytidine aminohydrolase | NH3 + Doxifluridine → H2O + H+ + 5'-Deoxy-5-fluorocytidine | cytosol | 3.5.4.5 | - | -
5-fluorouridine monophosphate:diphosphate | PRPP + 5-FU → PPi + 5-Fluorouridine monophosphate | cytosol | 2.4.2.10 | - | -
ATP:5-fluorouridine 5'-phosphotransferase | ATP + 5-Fluorouridine ⇌ ADP + 5-Fluorouridine monophosphate | cytosol | 2.7.1.48 | - | -
6-thioinosine 5'-monophosphate:diphosphate | PRPP + Mercaptopurine ⇌ PPi + 6-Thioinosine 5'-monophosphate | cytosol | 2.4.2.8 | - | -
6-thioinosine 5'-monophosphate:NAD+ oxidoreductase | H2O + NAD + 6-Thioinosine 5'-monophosphate ⇌ NADH + H+ + 6-Thioxanthine 5'-monophosphate | cytosol | 1.1.1.205 | - | -
6-methylthiopurine 5'-monophosphate ribonucleotide:diphosphate | PRPP + 6-Methylmercaptopurine → PPi + 6-Methylthioinosine-5'-monophosphate | cytosol | 2.4.2.8 | - | -
6-thioguanosine monophosphate:diphosphate | PRPP + Thioguanine ⇌ PPi + 6-Thioguanosine monophosphate | cytosol | 2.4.2.8 | - | -
6-thioxanthine 5'-monophosphate:L-glutamine amido-ligase | PPi + AMP + L-Glutamate + H+ + 6-Thioguanosine monophosphate → H2O + ATP + L-Glutamine + 6-Thioxanthine 5'-monophosphate | cytosol | 6.3.5.2 | - | -

Subsystem: Drug metabolism - other enzymes